EMBL GEMs Enterococcus massiliensis AM1: Transport, Outer Membrane Porin
Organism: Enterococcus massiliensis AM1
32 reactions and 1 gene.
The model file names no subsystems; reactions are grouped by the subsystem or pathway that their identifiers have in BiGG, VMH, KEGG or MetaCyc, so a group may be only a fragment of its pathway.

- 4-Aminobutanoate [extracellular space] <-> 4-Aminobutanoate [periplasm]. 4-aminobutyrate transport via diffusion (extracellular to periplasm), no gene assigned.
- N-Acetylmuramate [extracellular space] -> N-Acetylmuramate [periplasm]. N-acetylmuramate transport via diffusion (extracellular to periplasm), no gene assigned.
- Adenine [extracellular space] <-> Adenine [periplasm]. Adenine transport via diffusion (extracellular to periplasm), no gene assigned.
- Agmatine [extracellular space] <-> Agmatine [periplasm]. Agmatine transport via diffusion (extracellular to periplasm), no gene assigned.
- L-Arabinose [extracellular space] <-> L-Arabinose [periplasm]. L-arabinose transport via diffusion (extracellular to periplasm), no gene assigned.
- Cadmium [extracellular space] <-> Cadmium [periplasm]. Cadmium (Cd+2) transport via diffusion (extracellular to periplasm), no gene assigned.
- Cys-Gly [extracellular space] <-> Cys-Gly [periplasm]. L-Cysteinylglycine transport via diffusion (extracellular to periplasm), no gene assigned.
- Citrate [extracellular space] <-> Citrate [periplasm]. Citrate transport via diffusion (extracellular to periplasm), no gene assigned.
- Chloride [extracellular space] <-> Chloride [periplasm]. Chloride (Cl-1) transport via diffusion (extracellular to periplasm), no gene assigned.
- L-Carnitine [extracellular space] <-> L-Carnitine [periplasm]. L-carnitine transport via diffusion (extracellular to periplasm), no gene assigned.
- Cu2+ [extracellular space] <-> Cu2+ [periplasm]. Copper (Cu+2) transport via diffusion (extracellular to periplasm), no gene assigned.
- L-Cysteine [extracellular space] <-> L-Cysteine [periplasm]. L-cysteine transport via diffusion (extracellular to periplasm), no gene assigned.
- D Arabinose [extracellular space] <-> D Arabinose [periplasm]. D-arabinose transport via diffusion (extracellular to periplasm), encoded by WP_048603665.1.
- D-Galactose [extracellular space] <-> D-Galactose [periplasm]. D-galactose transport via diffusion (extracellular to periplasm), no gene assigned.
- Gamma-butyrobetaine [extracellular space] <-> Gamma-butyrobetaine [periplasm]. Gamma-butyrobetaine transport via diffusion (extracellular to periplasm), no gene assigned.
- L-Glutamate [extracellular space] <-> L-Glutamate [periplasm]. L-glutamate transport via diffusion (extracellular to periplasm), no gene assigned.
- H2O [extracellular space] <-> H2O [periplasm]. H2O transport via diffusion (extracellular to periplasm), spontaneous (no gene).
- Isocitrate [extracellular space] <-> Isocitrate [periplasm]. Citrate transport via diffusion extracellular to periplasm, no gene assigned.
- Potassium [extracellular space] <-> Potassium [periplasm]. Potassium transport via diffusion (extracellular to periplasm), no gene assigned.
- L-Lyxose [extracellular space] <-> L-Lyxose [periplasm]. L-Lyxose transport via diffusion (extracellular to periplasm), no gene assigned.
- Magnesium [extracellular space] <-> Magnesium [periplasm]. Magnesium (Mg+2) transport via diffusion (extracellular to periplasm), no gene assigned.
- Mn2+ [extracellular space] <-> Mn2+ [periplasm]. Manganese (Mn+2) transport via diffusion (extracellular to periplasm), no gene assigned.
- Ammonium [extracellular space] <-> Ammonium [periplasm]. Ammonia transport via diffusion (extracellular to periplasm), spontaneous (no gene).
- Nitrite [extracellular space] <-> Nitrite [periplasm]. Nitrite transport via diffusion (extracellular to periplasm), no gene assigned.
- L-Phenylalanine [extracellular space] <-> L-Phenylalanine [periplasm]. L-phenylalanine transport via diffusion (extracellular to periplasm), no gene assigned.
- Putrescine [extracellular space] <-> Putrescine [periplasm]. Putrescine transport via diffusion (extracellular to periplasm), no gene assigned.
- Pyruvate [extracellular space] <-> Pyruvate [periplasm]. Pyruvate transport via diffusion (extracellular to periplasm), no gene assigned.
- Succinate [extracellular space] <-> Succinate [periplasm]. Succinate transport via diffusion (extracellular to periplasm), no gene assigned.
- Sucrose [extracellular space] <-> Sucrose [periplasm]. Sucrose transport transport via diffusion (extracellular to periplasm), no gene assigned.
- L-tartrate [extracellular space] <-> L-tartrate [periplasm]. Tartrate transport via diffusion (extracellular to periplasm), no gene assigned.
- L-Tyrosine [extracellular space] <-> L-Tyrosine [periplasm]. L-tyrosine transport via diffusion (extracellular to periplasm), no gene assigned.
- D-Xylose [extracellular space] <-> D-Xylose [periplasm]. D-xylose transport via diffusion (extracellular to periplasm), no gene assigned.